One subsystem of SRR22360815_bin.4 (ParkinsonLab/Chicken_microbiome), a genome-scale metabolic model of an organism or community that the file does not name: 3 reactions and 1 gene.

1. Acetyl-CoA carbon-dioxide ligase, EC 2.1.3.15
   Acetyl-CoA + carboxybiotin => Malonyl-CoA + BIOT  (cytosol)

2. biotin-carboxyl-carrier-protein:carbon-dioxide ligase (ADP-forming), EC 6.3.4.14
   ATP + H2CO3 + Holo-[carboxylase] => Phosphate + H+ + ADP + Carboxybiotin-carboxyl-carrier protein  (cytosol)
   Genes: k141_49352_2655_3980

3. Acetyl-CoA:carbon-dioxide ligase (ADP-forming), EC 2.1.3.15
   Acetyl-CoA + Carboxybiotin-carboxyl-carrier protein => Malonyl-CoA + Holo-[carboxylase]  (cytosol)

Subsystem: biotin-carboxyl carrier protein assembly